One subsystem of Path2Models BMID000000140613, a genome-scale metabolic model of Haemophilus parasuis serovar 5 (strain SH0165): 10 reactions and 18 genes.
The model assigns no subsystems; reactions are grouped by the KEGG pathway of their KEGG reaction, so a group may be only a fragment of its pathway. Arrows are two-way because the pipeline did not curate directions.

1. (S)-3-Hydroxybutanoyl-CoA:NAD+ oxidoreductase, EC 1.1.1.157, 1.1.1.211, 1.1.1.35
   H(+) + NADH(2-) + acetoacetyl-CoA(4-) ⇌ (S)-3-hydroxybutanoyl-CoA(4-) + NAD(+)  (intracellular)
   Genes: HAPS_0676
   KEGG R01975

2. (S)-3-Hydroxybutanoyl-CoA hydro-lyase, EC 4.2.1.-, 4.2.1.116, 4.2.1.17, 4.2.1.55
   H2O + crotonoyl-CoA(4-) ⇌ (S)-3-hydroxybutanoyl-CoA(4-)  (intracellular)
   Genes: HAPS_0676 or MetaCyc_GH24_909_MONOMER
   KEGG R03026

3. (S)-3-Hydroxybutanoyl-CoA 3-epimerase, EC 5.1.2.3
   (R)-3-hydroxybutanoyl-CoA(4-) ⇌ (S)-3-hydroxybutanoyl-CoA(4-)  (intracellular)
   Genes: HAPS_0676
   KEGG R03276

4. (S)-3-Hydroxybutanoyl-CoA:NADP+ oxidoreductase, EC 1.1.1.157, 1.1.1.35
   H(+) + acetoacetyl-CoA(4-) + NADPH ⇌ (S)-3-hydroxybutanoyl-CoA(4-) + NADP(+)  (intracellular)
   Genes: HAPS_0676
   KEGG R01976

5. R03545, EC 1.1.1.-
   H(+) + butanal + NADPH ⇌ butan-1-ol + NADP(+)  (intracellular)
   KEGG R03545

6. butanal:NADP+ oxidoreductase (CoA-acylating), EC 1.2.1.10, 1.2.1.57
   H(+) + butanoyl-CoA + NADPH ⇌ butanal + CoA + NADP(+)  (intracellular)
   KEGG R01173

7. Succinate:ubiquinone oxidoreductase, EC 1.3.5.1
   succinate(2-) + Ubiquinone ⇌ Ubiquinol + fumarate(2-)  (intracellular)
   Genes: HAPS_0005 or HAPS_0006 or HAPS_0007 or HAPS_0008
   KEGG R02164

8. pyruvate:pyruvate acetaldehydetransferase (decarboxylating), EC 2.2.1.6, 4.1.3.18
   H(+) + 2 pyruvate ⇌ CO(2) + 2-acetyllactate  (intracellular)
   Genes: HAPS_0028 or HAPS_0029 or HAPS_0144 or HAPS_0145 or MetaCyc_GH24_28_MONOMER or MetaCyc_GH24_29_MONOMER or MetaCyc_GH24_145_MONOMER
   KEGG R00006, R00226

9. pyruvate:ferredoxin 2-oxidoreductase (CoA-acetylating), EC 1.2.7.-, 1.2.7.1
   H(+) + CO(2) + reduced ferredoxin + acetyl-CoA(4-) ⇌ CoA + oxidized ferredoxin + pyruvate  (intracellular)
   Genes: HAPS_0155 or HAPS_0490 or HAPS_0491 or HAPS_0492
   KEGG R01196

10. Acetyl-CoA:formate C-acetyltransferase, EC 1.97.1.4, 2.3.1.54
   CoA + pyruvate ⇌ acetyl-CoA(4-) + formate  (intracellular)
   Genes: HAPS_0155 or HAPS_0490 or HAPS_0491 or HAPS_0492 or MetaCyc_GH24_155_MONOMER
   KEGG R00212

Genes: HAPS_0676, MetaCyc_GH24_909_MONOMER, HAPS_0028, HAPS_0029, HAPS_0144, HAPS_0145, MetaCyc_GH24_28_MONOMER, MetaCyc_GH24_29_MONOMER, MetaCyc_GH24_145_MONOMER, HAPS_0155, HAPS_0490, HAPS_0491, HAPS_0492, MetaCyc_GH24_155_MONOMER, HAPS_0005, HAPS_0006, HAPS_0007, HAPS_0008

Subsystem: Butanoate metabolism